Pathway: Biosynthesis of amino acids - Rathayibacter festucae
KEGG pathway rfs01230
Organism: Rathayibacter festucae (Prokaryotes > Bacteria > Actinomycetota > Rathayibacter)
The steps and any description are KEGG's general ones. This genome's genes are matched to them by orthology.
Class: Pathway map

This map presents a modular architecture of the biosynthesis pathways of twenty amino acids, which may be viewed as consisting of the core part and its extensions. The core part is the KEGG module for conversion of three-carbon compounds from glyceraldehyde-3P to pyruvate, together with the pathways around serine and glycine. This KEGG module is the most conserved one in the KEGG MODULE database and is found in almost all the completely sequenced genomes. The extensions are the pathways containing the reaction modules RM001, RM033, RM032, and RM002 for biosynthesis of branched-chain amino acids (left) and basic amino acids (bottom), and the pathways for biosynthesis of histidine and aromatic amino acids (top right). It is interesting to note that the so-called essential amino acids that cannot be synthesized in human and other organisms generally appear in these extensions. Furthermore, the bottom extension of basic amino acids appears to be most divergent containing multiple pathways for lysine biosynthesis and multiple gene sets for arginine biosynthesis.

Valine/isoleucine biosynthesis, pyruvate => valine / 2-oxobutanoate => isoleucine (module M00019, complete in this genome)
1) Pyruvate => (S)-2-Acetolactate. (S)-2-Acetolactate + CO2 <=> 2 Pyruvate (R00226, EC 2.2.1.6). Catalysed by acetolactate synthase I/II/III large subunit: C1I64_10355; acetolactate synthase I/III small subunit: C1I64_10350.
2) (S)-2-Acetolactate <=> 3-Hydroxy-3-methyl-2-oxobutanoic acid (R05071, EC 1.1.1.86). Catalysed by ketol-acid reductoisomerase: C1I64_10345.
3) 3-Hydroxy-3-methyl-2-oxobutanoic acid => (R)-2,3-Dihydroxy-3-methylbutanoate. (R)-2,3-Dihydroxy-3-methylbutanoate + NADP+ <=> 3-Hydroxy-3-methyl-2-oxobutanoic acid + NADPH + H+ (R04440, EC 1.1.1.86). Catalysed by ketol-acid reductoisomerase: C1I64_10345.
- Alternative to steps 2-3: (S)-2-Acetolactate => (R)-2,3-Dihydroxy-3-methylbutanoate. (R)-2,3-Dihydroxy-3-methylbutanoate + NADP+ <=> (S)-2-Acetolactate + NADPH + H+ (R04439, EC 1.1.1.86). Catalysed by ketol-acid reductoisomerase: C1I64_10345.
4) (R)-2,3-Dihydroxy-3-methylbutanoate => 3-Methyl-2-oxobutanoic acid. (R)-2,3-Dihydroxy-3-methylbutanoate <=> 3-Methyl-2-oxobutanoic acid + H2O (R04441, EC 4.2.1.9). Catalysed by dihydroxy-acid dehydratase: ilvD (C1I64_10360).
5) 3-Methyl-2-oxobutanoic acid <=> L-Valine. L-Valine + 2-Oxoglutarate <=> 3-Methyl-2-oxobutanoic acid + L-Glutamate (R01214, EC 2.6.1.42). Catalysed by branched-chain amino acid aminotransferase: C1I64_10295.
6) New starting compound: 2-Oxobutanoate => (S)-2-Aceto-2-hydroxybutanoate. Pyruvate + 2-Oxobutanoate <=> (S)-2-Aceto-2-hydroxybutanoate + CO2 (R08648, EC 2.2.1.6). Catalysed by acetolactate synthase I/II/III large subunit: C1I64_10355; acetolactate synthase I/III small subunit: C1I64_10350.
7) (S)-2-Aceto-2-hydroxybutanoate <=> (R)-3-Hydroxy-3-methyl-2-oxopentanoate (R05069, EC 1.1.1.86). Catalysed by ketol-acid reductoisomerase: C1I64_10345.
8) (R)-3-Hydroxy-3-methyl-2-oxopentanoate => (R)-2,3-Dihydroxy-3-methylpentanoate. (R)-2,3-Dihydroxy-3-methylpentanoate + NADP+ <=> (R)-3-Hydroxy-3-methyl-2-oxopentanoate + NADPH + H+ (R05068, EC 1.1.1.86). Catalysed by ketol-acid reductoisomerase: C1I64_10345.
9) (R)-2,3-Dihydroxy-3-methylpentanoate => (S)-3-Methyl-2-oxopentanoic acid. (R)-2,3-Dihydroxy-3-methylpentanoate <=> (S)-3-Methyl-2-oxopentanoic acid + H2O (R05070, EC 4.2.1.9). Catalysed by dihydroxy-acid dehydratase: ilvD.
10) (S)-3-Methyl-2-oxopentanoic acid <=> L-Isoleucine. L-Isoleucine + 2-Oxoglutarate <=> (S)-3-Methyl-2-oxopentanoic acid + L-Glutamate (R02199, EC 2.6.1.42). Catalysed by branched-chain amino acid aminotransferase: C1I64_10295.

Lysine biosynthesis, succinyl-DAP pathway, aspartate => lysine (module M00016, complete in this genome)
1) L-Aspartate => 4-Phospho-L-aspartate. ATP + L-Aspartate <=> ADP + 4-Phospho-L-aspartate (R00480, EC 2.7.2.4). Catalysed by aspartate kinase: C1I64_11480.
2) 4-Phospho-L-aspartate => L-Aspartate 4-semialdehyde. L-Aspartate 4-semialdehyde + Orthophosphate + NADP+ <=> 4-Phospho-L-aspartate + NADPH + H+ (R02291, EC 1.2.1.11). Catalysed by aspartate-semialdehyde dehydrogenase: C1I64_11475.
3) L-Aspartate 4-semialdehyde => (2S,4S)-4-Hydroxy-2,3,4,5-tetrahydrodipicolinate. L-Aspartate 4-semialdehyde + Pyruvate <=> (2S,4S)-4-Hydroxy-2,3,4,5-tetrahydrodipicolinate + H2O (R10147, EC 4.3.3.7). Catalysed by 4-hydroxy-tetrahydrodipicolinate synthase: dapA (C1I64_09790), C1I64_16710, C1I64_16870.
4) (2S,4S)-4-Hydroxy-2,3,4,5-tetrahydrodipicolinate => 2,3,4,5-Tetrahydrodipicolinate. 2,3,4,5-Tetrahydrodipicolinate + NAD+ + H2O <=> (2S,4S)-4-Hydroxy-2,3,4,5-tetrahydrodipicolinate + NADH + H+ (R04198, EC 1.17.1.8). Catalysed by 4-hydroxy-tetrahydrodipicolinate reductase: C1I64_09825. Alternatively: 2,3,4,5-Tetrahydrodipicolinate + NADP+ + H2O <=> (2S,4S)-4-Hydroxy-2,3,4,5-tetrahydrodipicolinate + NADPH + H+ (R04199, EC 1.17.1.8). Catalysed by 4-hydroxy-tetrahydrodipicolinate reductase: C1I64_09825.
5) 2,3,4,5-Tetrahydrodipicolinate => N-Succinyl-2-L-amino-6-oxoheptanedioate. Succinyl-CoA + 2,3,4,5-Tetrahydrodipicolinate + H2O <=> CoA + N-Succinyl-2-L-amino-6-oxoheptanedioate (R04365, EC 2.3.1.117). Catalysed by 2,3,4,5-tetrahydropyridine-2,6-dicarboxylate N-succinyltransferase: dapD (C1I64_03090).
6) N-Succinyl-2-L-amino-6-oxoheptanedioate => N-Succinyl-LL-2,6-diaminoheptanedioate. N-Succinyl-LL-2,6-diaminoheptanedioate + 2-Oxoglutarate <=> N-Succinyl-2-L-amino-6-oxoheptanedioate + L-Glutamate (R04475, EC 2.6.1.17). Catalysed by acetylornithine/N-succinyldiaminopimelate aminotransferase: C1I64_09610; N-succinyldiaminopimelate aminotransferase: C1I64_10620.
7) N-Succinyl-LL-2,6-diaminoheptanedioate => LL-2,6-Diaminoheptanedioate. N-Succinyl-LL-2,6-diaminoheptanedioate + H2O <=> Succinate + LL-2,6-Diaminoheptanedioate (R02734, EC 3.5.1.18). Catalysed by succinyl-diaminopimelate desuccinylase: C1I64_03095.
8) LL-2,6-Diaminoheptanedioate <=> meso-2,6-Diaminoheptanedioate (R02735, EC 5.1.1.7). Catalysed by diaminopimelate epimerase: C1I64_09730.
9) meso-2,6-Diaminoheptanedioate => L-Lysine. meso-2,6-Diaminoheptanedioate <=> L-Lysine + CO2 (R00451, EC 4.1.1.20). Catalysed by diaminopimelate decarboxylase: lysA (C1I64_03185).

Histidine biosynthesis, PRPP => histidine (module M00026, complete in this genome)
1) 5-Phospho-alpha-D-ribose 1-diphosphate => 1-(5-Phospho-D-ribosyl)-ATP. 1-(5-Phospho-D-ribosyl)-ATP + Diphosphate <=> ATP + 5-Phospho-alpha-D-ribose 1-diphosphate (R01071, EC 2.4.2.17). Catalysed by ATP phosphoribosyltransferase: C1I64_08320.
2) 1-(5-Phospho-D-ribosyl)-ATP => Phosphoribosyl-AMP. 1-(5-Phospho-D-ribosyl)-ATP + H2O <=> Phosphoribosyl-AMP + Diphosphate (R04035, EC 3.6.1.31). Catalysed by phosphoribosyl-ATP pyrophosphohydrolase: C1I64_08325.
3) Phosphoribosyl-AMP => 5-(5-Phospho-D-ribosylaminoformimino)-1-(5-phosphoribosyl)-imidazole-4-carboxamide. Phosphoribosyl-AMP + H2O <=> 5-(5-Phospho-D-ribosylaminoformimino)-1-(5-phosphoribosyl)-imidazole-4-carboxamide (R04037, EC 3.5.4.19). Catalysed by phosphoribosyl-AMP cyclohydrolase: C1I64_08310.
4) 5-(5-Phospho-D-ribosylaminoformimino)-1-(5-phosphoribosyl)-imidazole-4-carboxamide <=> N-(5'-Phospho-D-1'-ribulosylformimino)-5-amino-1-(5''-phospho-D-ribosyl)-4-imidazolecarboxamide (R04640, EC 5.3.1.16). Catalysed by phosphoribosyl isomerase A: C1I64_09690.
5) N-(5'-Phospho-D-1'-ribulosylformimino)-5-amino-1-(5''-phospho-D-ribosyl)-4-imidazolecarboxamide => D-erythro-1-(Imidazol-4-yl)glycerol 3-phosphate. N-(5'-Phospho-D-1'-ribulosylformimino)-5-amino-1-(5''-phospho-D-ribosyl)-4-imidazolecarboxamide + L-Glutamine <=> D-erythro-1-(Imidazol-4-yl)glycerol 3-phosphate + 1-(5'-Phosphoribosyl)-5-amino-4-imidazolecarboxamide + L-Glutamate (R04558, EC 4.3.2.10). Catalysed by imidazole glycerol-phosphate synthase subunit HisF: C1I64_08315; imidazole glycerol-phosphate synthase subunit HisH: C1I64_09695.
6) D-erythro-1-(Imidazol-4-yl)glycerol 3-phosphate => 3-(Imidazol-4-yl)-2-oxopropyl phosphate. D-erythro-1-(Imidazol-4-yl)glycerol 3-phosphate <=> 3-(Imidazol-4-yl)-2-oxopropyl phosphate + H2O (R03457, EC 4.2.1.19). Catalysed by imidazoleglycerol-phosphate dehydratase: C1I64_09700.
7) 3-(Imidazol-4-yl)-2-oxopropyl phosphate => L-Histidinol phosphate. L-Histidinol phosphate + 2-Oxoglutarate <=> 3-(Imidazol-4-yl)-2-oxopropyl phosphate + L-Glutamate (R03243, EC 2.6.1.9). Catalysed by histidinol-phosphate aminotransferase: C1I64_09705, hisC (C1I64_18755).
8) L-Histidinol phosphate => L-Histidinol. L-Histidinol phosphate + H2O <=> L-Histidinol + Orthophosphate (R03013, EC 3.1.3.15). Catalysed by histidinol-phosphatase: C1I64_10430.
9) L-Histidinol => L-Histidinal. L-Histidinol + NAD+ <=> L-Histidinal + NADH + H+ (R03012, EC 1.1.1.23). Catalysed by histidinol dehydrogenase: hisD (C1I64_08825).
10) L-Histidinal => L-Histidine. L-Histidinal + H2O + NAD+ <=> L-Histidine + NADH + H+ (R01163, EC 1.1.1.23). Catalysed by histidinol dehydrogenase: hisD.

Glycolysis, core module involving three-carbon compounds (module M00002, complete in this genome)
1) Glycerone phosphate <=> D-Glyceraldehyde 3-phosphate. D-Glyceraldehyde 3-phosphate <=> Glycerone phosphate (R01015, EC 5.3.1.1). Catalysed by triosephosphate isomerase (TIM): C1I64_08105, C1I64_09315.
2) D-Glyceraldehyde 3-phosphate <=> 3-Phospho-D-glyceroyl phosphate. D-Glyceraldehyde 3-phosphate + Orthophosphate + NAD+ <=> 3-Phospho-D-glyceroyl phosphate + NADH + H+ (R01061, EC 1.2.1.12). Catalysed by glyceraldehyde 3-phosphate dehydrogenase (phosphorylating): gap (C1I64_08115).
3) 3-Phospho-D-glyceroyl phosphate <=> 3-Phospho-D-glycerate. ATP + 3-Phospho-D-glycerate <=> ADP + 3-Phospho-D-glyceroyl phosphate (R01512, EC 2.7.2.3). Catalysed by phosphoglycerate kinase: pgk (C1I64_08110).
4) 3-Phospho-D-glycerate <=> 2-Phospho-D-glycerate. 2-Phospho-D-glycerate <=> 3-Phospho-D-glycerate (R01518, EC 5.4.2.11). Catalysed by 2,3-bisphosphoglycerate-dependent phosphoglycerate mutase: C1I64_01480; 2,3-bisphosphoglycerate-dependent phosphoglycerate mutase: C1I64_15555.
5) 2-Phospho-D-glycerate <=> Phosphoenolpyruvate. 2-Phospho-D-glycerate <=> Phosphoenolpyruvate + H2O (R00658, EC 4.2.1.11). Catalysed by enolase 1/2/3: C1I64_10860.
6) Phosphoenolpyruvate => Pyruvate. ATP + Pyruvate <=> ADP + Phosphoenolpyruvate (R00200, EC 2.7.1.40). Catalysed by pyruvate kinase: pyk (C1I64_08265).

Threonine biosynthesis, aspartate => homoserine => threonine (module M00018, complete in this genome)
1) L-Aspartate => 4-Phospho-L-aspartate. Reaction R00480 (C1I64_11480), as in step 1 of module M00016.
2) 4-Phospho-L-aspartate => L-Aspartate 4-semialdehyde. Reaction R02291 (C1I64_11475), as in step 2 of module M00016.
3) L-Aspartate 4-semialdehyde => L-Homoserine. L-Homoserine + NAD+ <=> L-Aspartate 4-semialdehyde + NADH + H+ (R01773, EC 1.1.1.3). Catalysed by homoserine dehydrogenase: C1I64_03190. Alternatively: L-Homoserine + NADP+ <=> L-Aspartate 4-semialdehyde + NADPH + H+ (R01775, EC 1.1.1.3). Catalysed by homoserine dehydrogenase: C1I64_03190.
4) L-Homoserine => O-Phospho-L-homoserine. ATP + L-Homoserine <=> ADP + O-Phospho-L-homoserine (R01771, EC 2.7.1.39). Catalysed by homoserine kinase: C1I64_03200.
5) O-Phospho-L-homoserine => L-Threonine. O-Phospho-L-homoserine + H2O <=> L-Threonine + Orthophosphate (R01466, EC 4.2.3.1). Catalysed by threonine synthase: C1I64_03195.

Ornithine biosynthesis, glutamate => ornithine (module M00028, complete in this genome)
1) L-Glutamate => N-Acetyl-L-glutamate. Acetyl-CoA + L-Glutamate <=> CoA + N-Acetyl-L-glutamate (R00259, EC 2.3.1.1). Catalysed by amino-acid N-acetyltransferase: C1I64_13540; glutamate N-acetyltransferase / amino-acid N-acetyltransferase: C1I64_09620; N-acetylglutamate synthase: C1I64_15750.
2) N-Acetyl-L-glutamate => N-Acetyl-L-glutamate 5-phosphate. ATP + N-Acetyl-L-glutamate <=> ADP + N-Acetyl-L-glutamate 5-phosphate (R02649, EC 2.7.2.8). Catalysed by acetylglutamate kinase: argB (C1I64_09615).
3) N-Acetyl-L-glutamate 5-phosphate => N-Acetyl-L-glutamate 5-semialdehyde. N-Acetyl-L-glutamate 5-semialdehyde + Orthophosphate + NADP+ <=> N-Acetyl-L-glutamate 5-phosphate + NADPH + H+ (R03443, EC 1.2.1.38). Catalysed by N-acetyl-gamma-glutamyl-phosphate reductase: C1I64_09625.
4) N-Acetyl-L-glutamate 5-semialdehyde => N-Acetylornithine. N-Acetylornithine + 2-Oxoglutarate <=> N-Acetyl-L-glutamate 5-semialdehyde + L-Glutamate (R02283, EC 2.6.1.11). Catalysed by acetylornithine/N-succinyldiaminopimelate aminotransferase: C1I64_09610.
5) N-Acetylornithine => L-Ornithine. N-Acetylornithine + L-Glutamate <=> L-Ornithine + N-Acetyl-L-glutamate (R02282, EC 2.3.1.35). Catalysed by glutamate N-acetyltransferase / amino-acid N-acetyltransferase: C1I64_09620.

Pentose phosphate pathway, non-oxidative phase, fructose-6P => ribose-5P (module M00007, complete in this genome)
1) D-Fructose 6-phosphate + D-Glyceraldehyde 3-phosphate <=> D-Erythrose 4-phosphate + D-Xylulose 5-phosphate (R01067, EC 2.2.1.1). Catalysed by transketolase: C1I64_08065.
2) D-Erythrose 4-phosphate + D-Fructose 6-phosphate <=> Sedoheptulose 7-phosphate + D-Glyceraldehyde 3-phosphate. Sedoheptulose 7-phosphate + D-Glyceraldehyde 3-phosphate <=> D-Erythrose 4-phosphate + D-Fructose 6-phosphate (R08575, EC 2.2.1.2). Catalysed by transaldolase: C1I64_06485, tal (C1I64_08070); transaldolase / glucose-6-phosphate isomerase: C1I64_08075.
3) Sedoheptulose 7-phosphate + D-Glyceraldehyde 3-phosphate <=> D-Ribose 5-phosphate + D-Xylulose 5-phosphate (R01641, EC 2.2.1.1). Catalysed by transketolase: C1I64_08065.
4) D-Xylulose 5-phosphate <=> D-Ribulose 5-phosphate. D-Ribulose 5-phosphate <=> D-Xylulose 5-phosphate (R01529, EC 5.1.3.1). Catalysed by ribulose-phosphate 3-epimerase: rpe (C1I64_08330).
5) D-Ribulose 5-phosphate <=> D-Ribose 5-phosphate. D-Ribose 5-phosphate <=> D-Ribulose 5-phosphate (R01056, EC 5.3.1.6). Catalysed by ribose 5-phosphate isomerase B: C1I64_05315, C1I64_09320, C1I64_14755, C1I64_17120.

Formaldehyde assimilation, ribulose monophosphate pathway (module M00345, complete in this genome)
1) D-Ribulose 5-phosphate + Formaldehyde <=> D-arabino-Hex-3-ulose 6-phosphate (R05338, EC 4.1.2.43). Catalysed by 3-hexulose-6-phosphate synthase: C1I64_17210.
2) D-arabino-Hex-3-ulose 6-phosphate <=> D-Fructose 6-phosphate (R05339, EC 5.3.1.27). Catalysed by 6-phospho-3-hexuloisomerase: hxlB (C1I64_17215).
3) D-Fructose 6-phosphate <=> D-Fructose 1,6-bisphosphate. ATP + D-Fructose 6-phosphate <=> ADP + D-Fructose 1,6-bisphosphate (R00756, EC 2.7.1.11). Catalysed by ATP-dependent phosphofructokinase / diphosphate-dependent phosphofructokinase: C1I64_19780.
4) D-Fructose 1,6-bisphosphate <=> D-Glyceraldehyde 3-phosphate. D-Fructose 1,6-bisphosphate <=> Glycerone phosphate + D-Glyceraldehyde 3-phosphate (R01068, EC 4.1.2.13). Catalysed by fructose-bisphosphate aldolase, class II: C1I64_02575, C1I64_02900.

Serine biosynthesis, glycerate-3P => serine (module M00020, complete in this genome)
1) 3-Phospho-D-glycerate <=> 3-Phosphonooxypyruvate. 3-Phospho-D-glycerate + NAD+ <=> 3-Phosphonooxypyruvate + NADH + H+ (R01513, EC 1.1.1.95). Catalysed by D-3-phosphoglycerate dehydrogenase / 2-oxoglutarate reductase: C1I64_10320.
2) 3-Phosphonooxypyruvate <=> O-Phospho-L-serine. O-Phospho-L-serine + 2-Oxoglutarate <=> 3-Phosphonooxypyruvate + L-Glutamate (R04173, EC 2.6.1.52). Catalysed by phosphoserine aminotransferase: C1I64_01620.
3) O-Phospho-L-serine => L-Serine. O-Phospho-L-serine + H2O <=> L-Serine + Orthophosphate (R00582, EC 3.1.3.3). Catalysed by phosphoserine phosphatase: serB (C1I64_07980).

Citrate cycle, first carbon oxidation, oxaloacetate => 2-oxoglutarate (module M00010, complete in this genome)
1) Oxaloacetate + Acetyl-CoA => Citrate. Citrate + CoA <=> Acetyl-CoA + H2O + Oxaloacetate (R00351, EC 2.3.3.1). Catalysed by citrate synthase: C1I64_03085.
2) Citrate => Isocitrate. Citrate <=> cis-Aconitate + H2O (R01325, EC 4.2.1.3). Catalysed by aconitate hydratase: acnA (C1I64_05675). Then: Isocitrate <=> cis-Aconitate + H2O (R01900, EC 4.2.1.3). Catalysed by aconitate hydratase: acnA. Alternatively: Citrate <=> Isocitrate (R01324, EC 4.2.1.3). Catalysed by aconitate hydratase: acnA.
3) Isocitrate => 2-Oxoglutarate. Isocitrate + NADP+ <=> Oxalosuccinate + NADPH + H+ (R01899, EC 1.1.1.42). Catalysed by isocitrate dehydrogenase: C1I64_01260. Then: Oxalosuccinate <=> 2-Oxoglutarate + CO2 (R00268, EC 1.1.1.42). Catalysed by isocitrate dehydrogenase: C1I64_01260. Alternatively: Isocitrate + NADP+ <=> 2-Oxoglutarate + CO2 + NADPH + H+ (R00267, EC 1.1.1.42). Catalysed by isocitrate dehydrogenase: C1I64_01260.

Proline biosynthesis, glutamate => proline (module M00015, complete in this genome)
1) L-Glutamate => L-Glutamyl 5-phosphate. ATP + L-Glutamate <=> ADP + L-Glutamyl 5-phosphate (R00239, EC 2.7.2.11). Catalysed by glutamate 5-kinase: proB (C1I64_07855).
2) L-Glutamyl 5-phosphate => L-Glutamate 5-semialdehyde. L-Glutamate 5-semialdehyde + Orthophosphate + NADP+ <=> L-Glutamyl 5-phosphate + NADPH + H+ (R03313, EC 1.2.1.41). Catalysed by glutamate-5-semialdehyde dehydrogenase: C1I64_05490.
3) L-Glutamate 5-semialdehyde => (S)-1-Pyrroline-5-carboxylate. L-Glutamate 5-semialdehyde <=> (S)-1-Pyrroline-5-carboxylate + H2O (R03314). Non-enzymatic.
4) (S)-1-Pyrroline-5-carboxylate => L-Proline. L-Proline + NADP+ <=> (S)-1-Pyrroline-5-carboxylate + NADPH + H+ (R01251, EC 1.5.1.2). Catalysed by pyrroline-5-carboxylate reductase: C1I64_12620.

Arginine biosynthesis, ornithine => arginine (module M00844, complete in this genome)
1) Carbamoyl phosphate + L-Ornithine => L-Citrulline. Carbamoyl phosphate + L-Ornithine <=> Orthophosphate + L-Citrulline (R01398, EC 2.1.3.3). Catalysed by ornithine carbamoyltransferase: argF (C1I64_09605).
2) L-Citrulline + L-Aspartate => N-(L-Arginino)succinate. ATP + L-Citrulline + L-Aspartate <=> AMP + Diphosphate + N-(L-Arginino)succinate (R01954, EC 6.3.4.5). Catalysed by argininosuccinate synthase: C1I64_09285.
3) N-(L-Arginino)succinate => L-Arginine + Fumarate. N-(L-Arginino)succinate <=> Fumarate + L-Arginine (R01086, EC 4.3.2.1). Catalysed by argininosuccinate lyase: argH (C1I64_09600).

Cysteine biosynthesis, serine => cysteine (module M00021, complete in this genome)
1) L-Serine => O-Acetyl-L-serine. L-Serine + Acetyl-CoA <=> O-Acetyl-L-serine + CoA (R00586, EC 2.3.1.30). Catalysed by serine O-acetyltransferase: cysE (C1I64_12715).
2) O-Acetyl-L-serine + Hydrogen sulfide => L-Cysteine. O-Acetyl-L-serine + Hydrogen sulfide <=> L-Cysteine + Acetate (R00897, EC 2.5.1.47). Catalysed by cysteine synthase: cysK (C1I64_12720).

Methionine biosynthesis, aspartate => homoserine => methionine (module M00017, partly present)
1) L-Aspartate => 4-Phospho-L-aspartate. Reaction R00480 (C1I64_11480), as in step 1 of module M00016.
2) 4-Phospho-L-aspartate => L-Aspartate 4-semialdehyde. Reaction R02291 (C1I64_11475), as in step 2 of module M00016.
3) L-Aspartate 4-semialdehyde => L-Homoserine. Reaction R01773 (C1I64_03190), as in step 3 of module M00018. Alternatively: Reaction R01775 (C1I64_03190), as in step 3 of module M00018.
4) L-Homoserine => O-Succinyl-L-homoserine. Succinyl-CoA + L-Homoserine <=> CoA + O-Succinyl-L-homoserine (R01777, EC 2.3.1.46). Catalysed by homoserine O-acetyltransferase/O-succinyltransferase: C1I64_02730.
5) O-Succinyl-L-homoserine => L-Cystathionine. O-Succinyl-L-homoserine + L-Cysteine <=> L-Cystathionine + Succinate (R03260, EC 2.5.1.48). Catalysed by cystathionine gamma-synthase: C1I64_11900.
6) From the product of step 3: L-Homoserine => O-Phospho-L-homoserine. Reaction R01771 (C1I64_03200), as in step 4 of module M00018.
7) O-Phospho-L-homoserine => L-Cystathionine. Reaction R13363. No gene is listed for this step.
8) L-Cystathionine => L-Homocysteine. Reaction R01286. No gene is listed for this step.
9) L-Homocysteine => L-Methionine. 5-Methyltetrahydropteroyltri-L-glutamate + L-Homocysteine <=> Tetrahydropteroyltri-L-glutamate + L-Methionine (R04405, EC 2.1.1.14). Catalysed by 5-methyltetrahydropteroyltriglutamate--homocysteine methyltransferase: C1I64_07245.

Shikimate pathway, phosphoenolpyruvate + erythrose-4P => chorismate (module M00022, partly present)
1) Phosphoenolpyruvate + D-Erythrose 4-phosphate => 2-Dehydro-3-deoxy-D-arabino-heptonate 7-phosphate. Phosphoenolpyruvate + D-Erythrose 4-phosphate + H2O <=> 2-Dehydro-3-deoxy-D-arabino-heptonate 7-phosphate + Orthophosphate (R01826, EC 2.5.1.54). Catalysed by 3-deoxy-7-phosphoheptulonate synthase: C1I64_08950.
2) 2-Dehydro-3-deoxy-D-arabino-heptonate 7-phosphate => 3-Dehydroquinate. 2-Dehydro-3-deoxy-D-arabino-heptonate 7-phosphate <=> 3-Dehydroquinate + Orthophosphate (R03083, EC 4.2.3.4). Catalysed by 3-dehydroquinate synthase: C1I64_08420.
3) 3-Dehydroquinate => 3-Dehydroshikimate. 3-Dehydroquinate <=> 3-Dehydroshikimate + H2O (R03084, EC 4.2.1.10). Catalysed by 3-dehydroquinate dehydratase II: aroQ (C1I64_02005).
4) 3-Dehydroshikimate => Shikimate. Reaction R02413. No gene is listed for this step.
5) Shikimate => Shikimate 3-phosphate. ATP + Shikimate <=> ADP + Shikimate 3-phosphate (R02412, EC 2.7.1.71). Catalysed by shikimate kinase: C1I64_08425.
6) Shikimate 3-phosphate => 5-O-(1-Carboxyvinyl)-3-phosphoshikimate. Phosphoenolpyruvate + Shikimate 3-phosphate <=> Orthophosphate + 5-O-(1-Carboxyvinyl)-3-phosphoshikimate (R03460, EC 2.5.1.19). Catalysed by 3-phosphoshikimate 1-carboxyvinyltransferase: aroA (C1I64_02640).
7) 5-O-(1-Carboxyvinyl)-3-phosphoshikimate => Chorismate. 5-O-(1-Carboxyvinyl)-3-phosphoshikimate <=> Chorismate + Orthophosphate (R01714, EC 4.2.3.5). Catalysed by chorismate synthase: C1I64_08430.

Tryptophan biosynthesis, chorismate => tryptophan (module M00023, partly present)
1) Chorismate => Anthranilate. Reaction R00985 or R00986. No gene is listed for this step.
2) Anthranilate => N-(5-Phospho-D-ribosyl)anthranilate. N-(5-Phospho-D-ribosyl)anthranilate + Diphosphate <=> Anthranilate + 5-Phospho-alpha-D-ribose 1-diphosphate (R01073, EC 2.4.2.18). Catalysed by anthranilate phosphoribosyltransferase: trpD (C1I64_08760).
3) N-(5-Phospho-D-ribosyl)anthranilate <=> 1-(2-Carboxyphenylamino)-1-deoxy-D-ribulose 5-phosphate (R03509, EC 5.3.1.24). Catalysed by phosphoribosyl isomerase A: C1I64_09690.
4) 1-(2-Carboxyphenylamino)-1-deoxy-D-ribulose 5-phosphate => Indoleglycerol phosphate. 1-(2-Carboxyphenylamino)-1-deoxy-D-ribulose 5-phosphate <=> Indoleglycerol phosphate + CO2 + H2O (R03508, EC 4.1.1.48). Catalysed by indole-3-glycerol phosphate synthase: C1I64_08295.
5) Indoleglycerol phosphate => L-Tryptophan. L-Serine + Indoleglycerol phosphate <=> L-Tryptophan + D-Glyceraldehyde 3-phosphate + H2O (R02722, EC 4.2.1.20). Catalysed by tryptophan synthase alpha chain: C1I64_08285; tryptophan synthase beta chain: trpB (C1I64_08290).

Phenylalanine biosynthesis, chorismate => phenylpyruvate => phenylalanine (module M00024, partly present)
1) Chorismate <=> Prephenate (R01715, EC 5.4.99.5). Catalysed by chorismate mutase: C1I64_15490.
2) Prephenate => Phenylpyruvate. Prephenate <=> Phenylpyruvate + H2O + CO2 (R01373, EC 4.2.1.51). Catalysed by prephenate dehydratase: C1I64_00505.
3) Phenylpyruvate => L-Phenylalanine. L-Phenylalanine + 2-Oxoglutarate <=> Phenylpyruvate + L-Glutamate (R00694, EC 2.6.1.1, 2.6.1.9). Catalysed by aspartate aminotransferase: C1I64_12185; histidinol-phosphate aminotransferase: C1I64_09705, hisC.

Tyrosine biosynthesis, chorismate => HPP => tyrosine (module M00025, partly present)
1) Chorismate => Prephenate. Reaction R01715 (C1I64_15490), as in step 1 of module M00024.
2) Prephenate => 3-(4-Hydroxyphenyl)pyruvate. Prephenate + NAD+ <=> 3-(4-Hydroxyphenyl)pyruvate + CO2 + NADH + H+ (R01728, EC 1.3.1.12). Catalysed by prephenate dehydrogenase: C1I64_09510.
3) 3-(4-Hydroxyphenyl)pyruvate => L-Tyrosine. L-Tyrosine + 2-Oxoglutarate <=> 3-(4-Hydroxyphenyl)pyruvate + L-Glutamate (R00734, EC 2.6.1.1, 2.6.1.9). Catalysed by aspartate aminotransferase: C1I64_12185; histidinol-phosphate aminotransferase: C1I64_09705, hisC.

Isoleucine biosynthesis, pyruvate => 2-oxobutanoate (module M00535, partly present)
1) Pyruvate => (R)-2-Methylmalate. Reaction R07399. No gene is listed for this step.
2) (R)-2-Methylmalate => 2-Methylmaleate. (R)-2-Methylmalate <=> 2-Methylmaleate + H2O (R03896, EC 4.2.1.35). Catalysed by 3-isopropylmalate/(R)-2-methylmalate dehydratase large subunit: leuC (C1I64_03695); 3-isopropylmalate/(R)-2-methylmalate dehydratase small subunit: leuD (C1I64_03700).
3) 2-Methylmaleate => D-erythro-3-Methylmalate. 2-Methylmaleate + H2O <=> D-erythro-3-Methylmalate (R03898, EC 4.2.1.35). Catalysed by 3-isopropylmalate/(R)-2-methylmalate dehydratase large subunit: leuC; 3-isopropylmalate/(R)-2-methylmalate dehydratase small subunit: leuD.
4) D-erythro-3-Methylmalate => 2-Oxobutanoate. 2-Oxobutanoate + CO2 + NADH + H+ <=> D-erythro-3-Methylmalate + NAD+ (R00994, EC 1.1.1.85). Catalysed by 3-isopropylmalate dehydrogenase: C1I64_10300.

Cysteine biosynthesis, methionine => cysteine (module M00609, partly present)
1) L-Methionine => S-Adenosyl-L-methionine. Orthophosphate + Diphosphate + S-Adenosyl-L-methionine <=> ATP + L-Methionine + H2O (R00177, EC 2.5.1.6). Catalysed by S-adenosylmethionine synthetase: C1I64_08350.
2) S-Adenosyl-L-methionine => S-Adenosyl-L-homocysteine. Reaction R10404. No gene is listed for this step.
3) S-Adenosyl-L-homocysteine => S-Ribosyl-L-homocysteine. S-Adenosyl-L-homocysteine + H2O <=> S-Ribosyl-L-homocysteine + Adenine (R00194, EC 3.2.2.9). Catalysed by adenosylhomocysteine nucleosidase: mtnN (C1I64_16075).
4) S-Ribosyl-L-homocysteine => L-Homocysteine. S-Ribosyl-L-homocysteine <=> (S)-4,5-Dihydroxypentane-2,3-dione + L-Homocysteine (R01291, EC 4.4.1.21). Catalysed by S-ribosylhomocysteine lyase: C1I64_16080.
5) L-Homocysteine => L-Cystathionine. Reaction R10305. No gene is listed for this step.
6) L-Cystathionine => L-Cysteine. Reaction R01001. No gene is listed for this step.

Further reactions
- L-Threonine => 2-Oxobutanoate. L-Threonine <=> 2-Oxobutanoate + Ammonia (R00996, EC 4.3.1.19). Catalysed by threonine dehydratase: C1I64_02810.
- L-Arginine => L-Ornithine + Urea. L-Arginine + H2O <=> L-Ornithine + Urea (R00551, EC 3.5.3.1). Catalysed by arginase: C1I64_10760.
- L-Arogenate => L-Phenylalanine. L-Arogenate <=> L-Phenylalanine + H2O + CO2 (R00691, EC 4.2.1.51). Catalysed by prephenate dehydratase: C1I64_00505.
- L-Serine + L-Homocysteine => L-Cystathionine. L-Serine + L-Homocysteine <=> L-Cystathionine + H2O (R01290, EC 4.2.1.22). Catalysed by cystathionine beta-synthase: C1I64_11905.
- D-Ribose 5-phosphate => 5-Phospho-alpha-D-ribose 1-diphosphate. ATP + D-Ribose 5-phosphate <=> AMP + 5-Phospho-alpha-D-ribose 1-diphosphate (R01049, EC 2.7.6.1). Catalysed by ribose-phosphate pyrophosphokinase: C1I64_10975.
- 3-Methyl-2-oxobutanoic acid => alpha-Isopropylmalate. alpha-Isopropylmalate + CoA <=> Acetyl-CoA + 3-Methyl-2-oxobutanoic acid + H2O (R01213, EC 2.3.3.13). Catalysed by 2-isopropylmalate synthase: leuA (C1I64_04055).
- alpha-Isopropylmalate => (2R,3S)-3-Isopropylmalate. (2R,3S)-3-Isopropylmalate <=> alpha-Isopropylmalate (R10170, EC 4.2.1.33). Catalysed by 3-isopropylmalate/(R)-2-methylmalate dehydratase large subunit: leuC; 3-isopropylmalate/(R)-2-methylmalate dehydratase small subunit: leuD.
- (2R,3S)-3-Isopropylmalate => 4-Methyl-2-oxopentanoate. (2R,3S)-3-Isopropylmalate + NAD+ <=> 4-Methyl-2-oxopentanoate + CO2 + NADH + H+ (R10052, EC 1.1.1.85). Catalysed by 3-isopropylmalate dehydrogenase: C1I64_10300.
- L-Aspartate <=> Oxaloacetate. L-Aspartate + 2-Oxoglutarate <=> Oxaloacetate + L-Glutamate (R00355, EC 2.6.1.1). Catalysed by aspartate aminotransferase: C1I64_12185.
- L-Aspartate => L-Asparagine. ATP + L-Aspartate + L-Glutamine + H2O <=> AMP + Diphosphate + L-Asparagine + L-Glutamate (R00578, EC 6.3.5.4). Catalysed by asparagine synthase (glutamine-hydrolysing): C1I64_19490.
- L-Glutamate => L-Glutamine. ATP + L-Glutamate + Ammonia <=> ADP + Orthophosphate + L-Glutamine (R00253, EC 6.3.1.2). Catalysed by glutamine synthetase: C1I64_05555, glnA (C1I64_05565), C1I64_10035, C1I64_18030.
- L-Glutamine => L-Glutamate. 2 L-Glutamate + NADP+ <=> L-Glutamine + 2-Oxoglutarate + NADPH + H+ (R00114, EC 1.4.1.13). Catalysed by glutamate synthase (NADPH) large chain: C1I64_08275; glutamate synthase (NADPH) small chain: gltD (C1I64_08270).
- L-Threonine <=> Glycine. L-Threonine <=> Glycine + Acetaldehyde (R00751, EC 4.1.2.48). Catalysed by threonine aldolase: C1I64_15740.
- Glycine <=> L-Serine. 5,10-Methylenetetrahydrofolate + Glycine + H2O <=> Tetrahydrofolate + L-Serine (R00945, EC 2.1.2.1). Catalysed by glycine hydroxymethyltransferase: C1I64_01290.
- L-Serine => Pyruvate. L-Serine <=> Pyruvate + Ammonia (R00220, EC 4.3.1.17, 4.3.1.19). Catalysed by L-serine dehydratase: C1I64_11065; threonine dehydratase: C1I64_02810.
- 2-Oxoglutarate <=> L-Glutamate. L-Alanine + 2-Oxoglutarate <=> Pyruvate + L-Glutamate (R00258, EC 2.6.1.2). Catalysed by alanine-synthesizing transaminase: C1I64_19895.
- (S)-1-Pyrroline-5-carboxylate => L-Proline. L-Proline + NAD+ <=> (S)-1-Pyrroline-5-carboxylate + NADH + H+ (R01248, EC 1.5.1.2). Catalysed by pyrroline-5-carboxylate reductase: C1I64_12620.
- O-Phospho-L-serine => L-Cysteine. O-Phospho-L-serine + Hydrogen sulfide <=> L-Cysteine + Orthophosphate (R07274, EC 2.5.1.47). Catalysed by cysteine synthase: cysK.
- L-Histidinol => L-Histidine. L-Histidinol + 2 NAD+ + H2O <=> L-Histidine + 2 NADH + 2 H+ (R01158, EC 1.1.1.23). Catalysed by histidinol dehydrogenase: hisD.
- L-Leucine <=> 4-Methyl-2-oxopentanoate. L-Leucine + 2-Oxoglutarate <=> 4-Methyl-2-oxopentanoate + L-Glutamate (R01090, EC 2.6.1.42). Catalysed by branched-chain amino acid aminotransferase: C1I64_10295.

Modules complete in this genome
- Valine/isoleucine biosynthesis, pyruvate => valine / 2-oxobutanoate => isoleucine (M00019)
- Serine biosynthesis, glycerate-3P => serine (M00020)
- Cysteine biosynthesis, serine => cysteine (M00021)
- Histidine biosynthesis, PRPP => histidine (M00026)
- Ornithine biosynthesis, glutamate => ornithine (M00028)
- Formaldehyde assimilation, ribulose monophosphate pathway (M00345)
- Citrate cycle, first carbon oxidation, oxaloacetate => 2-oxoglutarate (M00010)
- Glycolysis, core module involving three-carbon compounds (M00002)
- PRPP biosynthesis, ribose-5P => PRPP (M00005)
- Pentose phosphate pathway, non-oxidative phase, fructose-6P => ribose-5P (M00007)
- Proline biosynthesis, glutamate => proline (M00015)
- Lysine biosynthesis, succinyl-DAP pathway, aspartate => lysine (M00016)
- Threonine biosynthesis, aspartate => homoserine => threonine (M00018)
- Isoleucine biosynthesis, threonine => 2-oxobutanoate => isoleucine (M00570)
- Leucine biosynthesis, 2-oxoisovalerate => 2-oxoisocaproate (M00432)
- Arginine biosynthesis, ornithine => arginine (M00844)
